A KEGG organism pathway
Organism: Marinovum algicola (Prokaryotes > Bacteria > Alphaproteobacteria > Marinovum) (part 2 of 3)
The steps and any description are KEGG's general ones. This genome's genes are matched to them by orthology.

Reaction sequence 17 (genes listed for only part of it):
Step 1: Ammonia <=> L-Glutamine. ATP + L-Glutamate + Ammonia <=> ADP + Orthophosphate + L-Glutamine (R00253, EC 6.3.1.2). Catalysed by glutamine synthetase: MALG_00923, MALG_01506, MALG_02213, MALG_02215, MALG_04399.
Step 2: L-Glutamine <=> Carbamoyl phosphate. 2 ATP + L-Glutamine + HCO3- + H2O <=> 2 ADP + Orthophosphate + L-Glutamate + Carbamoyl phosphate (R00575, EC 6.3.5.5). Catalysed by carbamoyl-phosphate synthase large subunit: MALG_03229; carbamoyl-phosphate synthase small subunit: MALG_02166.
Step 3: Carbamoyl phosphate <=> L-Citrulline. Carbamoyl phosphate + L-Ornithine <=> Orthophosphate + L-Citrulline (R01398, EC 2.1.3.3). Catalysed by ornithine carbamoyltransferase: MALG_02513.
Step 4: L-Citrulline <=> N-(L-Arginino)succinate. ATP + L-Citrulline + L-Aspartate <=> AMP + Diphosphate + N-(L-Arginino)succinate (R01954, EC 6.3.4.5). Catalysed by argininosuccinate synthase: MALG_03568.
Step 5: N-(L-Arginino)succinate <=> L-Arginine. N-(L-Arginino)succinate <=> Fumarate + L-Arginine (R01086, EC 4.3.2.1). Catalysed by argininosuccinate lyase: MALG_02765.
Step 6: L-Arginine <=> CO2 + Ammonia. Reaction R13308. No gene is listed for this step.

Reaction sequence 18 (genes listed for only part of it):
Step 1: L-Valine <=> 3-Methyl-2-oxobutanoic acid. Reaction R01214 (MALG_00412, MALG_03329, MALG_04053), as in step 5 of reaction sequence 1.
Step 2: 3-Methyl-2-oxobutanoic acid <=> 2-Dehydropantoate. 5,10-Methylenetetrahydrofolate + 3-Methyl-2-oxobutanoic acid + H2O <=> Tetrahydrofolate + 2-Dehydropantoate (R01226, EC 2.1.2.11). Catalysed by 3-methyl-2-oxobutanoate hydroxymethyltransferase: MALG_00388, MALG_03670.
Step 3: 2-Dehydropantoate <=> (R)-Pantoate. (R)-Pantoate + NADP+ <=> 2-Dehydropantoate + NADPH + H+ (R02472, EC 1.1.1.169). Catalysed by 2-dehydropantoate 2-reductase: MALG_01181, MALG_02246.
Step 4: New starting compound: L-Aspartate <=> beta-Alanine. Reaction R00489. No gene is listed for this step.
Step 5: (R)-Pantoate + beta-Alanine <=> Pantothenate. ATP + (R)-Pantoate + beta-Alanine <=> AMP + Diphosphate + Pantothenate (R02473, EC 6.3.2.1). Catalysed by pantoate--beta-alanine ligase: MALG_00389, MALG_03669.

Reaction sequence 19 (genes listed for only part of it):
Step 1: D-Glucose 1-phosphate <=> ADP-glucose. ATP + D-Glucose 1-phosphate <=> Diphosphate + ADP-glucose (R00948, EC 2.7.7.27). Catalysed by glucose-1-phosphate adenylyltransferase: MALG_01980.
Step 2: ADP-glucose <=> Amylose. ADP-glucose + Amylose <=> ADP + Amylose (R02421, EC 2.4.1.21). Catalysed by starch synthase: MALG_01981.
Step 3: Amylose <=> Starch (R02110, EC 2.4.1.18). Catalysed by 1,4-alpha-glucan branching enzyme: MALG_01979.
Step 4: Starch <=> Maltodextrin. Starch + n H2O <=> (n+1) Maltodextrin (R11261, EC 3.2.1.68). Catalysed by isoamylase: MALG_01982.
Step 5: Maltodextrin <=> 1-alpha-D-[(1->4)-alpha-D-Glucosyl](n-1)-alpha-D-glucopyranoside. Reaction R01824. No gene is listed for this step.
Step 6: 1-alpha-D-[(1->4)-alpha-D-Glucosyl](n-1)-alpha-D-glucopyranoside <=> alpha,alpha-Trehalose. Reaction R11256. No gene is listed for this step.

Reaction sequence 20:
Step 1: Chorismate <=> Prephenate (R01715, EC 5.4.99.5). Catalysed by chorismate mutase: MALG_00783.
Step 2: Prephenate <=> Phenylpyruvate. Prephenate <=> Phenylpyruvate + H2O + CO2 (R01373, EC 4.2.1.51). Catalysed by prephenate dehydratase: MALG_02542.
Step 3: Phenylpyruvate <=> L-Phenylalanine. L-Phenylalanine + 2-Oxoglutarate <=> Phenylpyruvate + L-Glutamate (R00694, EC 2.6.1.1, 2.6.1.9). Catalysed by aspartate aminotransferase: MALG_00705, MALG_01872; aspartate aminotransferase: MALG_03110; histidinol-phosphate aminotransferase: MALG_02793, MALG_02898.

Further reactions:
- Geranylgeranyl diphosphate <=> Prephytoene diphosphate. 2 Geranylgeranyl diphosphate <=> Diphosphate + Prephytoene diphosphate (R02065, EC 2.5.1.32). Catalysed by 15-cis-phytoene synthase: MALG_01404.
- Prephytoene diphosphate <=> 15-cis-Phytoene. Prephytoene diphosphate <=> Diphosphate + 15-cis-Phytoene (R04218, EC 2.5.1.32). Catalysed by 15-cis-phytoene synthase: MALG_01404.
- Acetyl-CoA <=> Acetoacetyl-CoA. 2 Acetyl-CoA <=> CoA + Acetoacetyl-CoA (R00238, EC 2.3.1.9). Catalysed by acetyl-CoA C-acetyltransferase: MALG_00278, MALG_02528, MALG_02798, MALG_02995, MALG_03019, MALG_03458, MALG_04595, MALG_04865.
- 2-Phosphoglycolate <=> Glycolate. 2-Phosphoglycolate + H2O <=> Glycolate + Orthophosphate (R01334, EC 3.1.3.18). Catalysed by phosphoglycolate phosphatase: MALG_00383, MALG_00483, MALG_00882, MALG_02380.
- Glycolate + Oxygen <=> Glyoxylate + Hydrogen peroxide (R00475, EC 1.1.3.15). Catalysed by glycolate dehydrogenase FAD-linked subunit: MALG_03544; glycolate dehydrogenase FAD-binding subunit: MALG_03545; glycolate dehydrogenase iron-sulfur subunit: MALG_03546.
- Glyoxylate + L-Glutamate <=> 2-Oxoglutarate + Glycine. Glycine + 2-Oxoglutarate <=> Glyoxylate + L-Glutamate (R00372, EC 2.6.1.44). Catalysed by alanine-glyoxylate transaminase / serine-glyoxylate transaminase / serine-pyruvate transaminase: MALG_02902, MALG_04106, MALG_04361.
- Glycine <=> L-Serine. 5,10-Methylenetetrahydrofolate + Glycine + H2O <=> Tetrahydrofolate + L-Serine (R00945, EC 2.1.2.1). Catalysed by glycine hydroxymethyltransferase: MALG_00677, MALG_02732.
- L-Serine + Glyoxylate <=> Hydroxypyruvate + Glycine (R00588, EC 2.6.1.45). Catalysed by alanine-glyoxylate transaminase / serine-glyoxylate transaminase / serine-pyruvate transaminase: MALG_02902, MALG_04106, MALG_04361.
- Hydroxypyruvate <=> D-Glycerate. D-Glycerate + NAD+ <=> Hydroxypyruvate + NADH + H+ (R01388, EC 1.1.1.26, 1.1.1.81). Catalysed by glyoxylate reductase: MALG_02729; glyoxylate/hydroxypyruvate reductase: MALG_00170, MALG_04196.
- Hydroxypyruvate <=> D-Glycerate. D-Glycerate + NADP+ <=> Hydroxypyruvate + NADPH + H+ (R01392, EC 1.1.1.79, 1.1.1.81). Catalysed by glyoxylate/hydroxypyruvate reductase: MALG_00170, MALG_04196.
- Glycine <=> Ammonia. Glycine + Tetrahydrofolate + NAD+ <=> 5,10-Methylenetetrahydrofolate + Ammonia + CO2 + NADH + H+ (R01221, EC 1.4.1.27). Catalysed by glycine cleavage system P protein (glycine dehydrogenase): MALG_02709; dihydrolipoyl dehydrogenase: MALG_00276, MALG_01015, MALG_02054, MALG_02755, MALG_04601; glycine cleavage system T protein (aminomethyltransferase): MALG_02711, MALG_04228; glycine cleavage system H protein: MALG_02710.
- Demethylmenaquinol <=> Menaquinol. Demethylmenaquinol + S-Adenosyl-L-methionine <=> Menaquinol + S-Adenosyl-L-homocysteine (R09736, EC 2.1.1.163). Catalysed by demethylmenaquinone methyltransferase / 2-methoxy-6-polyprenyl-1,4-benzoquinol methylase: MALG_03639.
- 3,4-Dihydroxy-L-phenylalanine <=> 4,5-seco-Dopa. 3,4-Dihydroxy-L-phenylalanine + Oxygen <=> 4,5-seco-Dopa (R08836, EC 1.13.11.-). Catalysed by 4,5-DOPA dioxygenase extradiol: MALG_03936.
- D-Fructose 6-phosphate <=> D-Mannose 6-phosphate. D-Mannose 6-phosphate <=> D-Fructose 6-phosphate (R00772, EC 5.3.1.8). Catalysed by mannose-1-phosphate guanylyltransferase / mannose-6-phosphate isomerase: MALG_02581, MALG_02779.
- D-Mannose 6-phosphate <=> D-Mannose 1-phosphate (R01818, EC 5.4.2.8). Catalysed by phosphomannomutase: MALG_05085.
- D-Mannose 1-phosphate <=> GDP-mannose. GTP + D-Mannose 1-phosphate <=> Diphosphate + GDP-mannose (R00885, EC 2.7.7.13). Catalysed by mannose-1-phosphate guanylyltransferase / mannose-6-phosphate isomerase: MALG_02581, MALG_02779.
- L-Galactose <=> L-Galactono-1,4-lactone. L-Galactose + NAD+ <=> L-Galactono-1,4-lactone + NADH + H+ (R07675, EC 1.1.1.122). Catalysed by D-threo-aldose 1-dehydrogenase: MALG_00068, MALG_00242.
- Glycine <=> 5-Aminolevulinate. Succinyl-CoA + Glycine <=> 5-Aminolevulinate + CoA + CO2 (R00830, EC 2.3.1.37). Catalysed by 5-aminolevulinate synthase: MALG_01543.
- Anthranilate <=> Anthraniloyl-CoA. ATP + Anthranilate + CoA <=> AMP + Diphosphate + Anthraniloyl-CoA (R00982, EC 6.2.1.32). Catalysed by 2-aminobenzoate-CoA ligase: MALG_04445.
- Anthraniloyl-CoA <=> 2-Methylquinolin-4-ol. Anthraniloyl-CoA + 2 Malonyl-CoA <=> 2-Methylquinolin-4-ol + 3 CO2 + 3 CoA (R12049, EC 2.3.1.-). Catalysed by acyl carrier protein: MALG_01503, MALG_02136.
- Indoleglycerol phosphate <=> Indole. Indoleglycerol phosphate <=> Indole + D-Glyceraldehyde 3-phosphate (R02340, EC 4.2.1.20). Catalysed by tryptophan synthase alpha chain: MALG_02608; tryptophan synthase beta chain: MALG_00603.
- L-Methionine <=> S-Adenosyl-L-methionine. Orthophosphate + Diphosphate + S-Adenosyl-L-methionine <=> ATP + L-Methionine + H2O (R00177, EC 2.5.1.6). Catalysed by S-adenosylmethionine synthetase: MALG_02875.
- L-Tryptophan <=> Tryptamine. L-Tryptophan <=> Tryptamine + CO2 (R00685, EC 4.1.1.105, 4.1.1.28). Catalysed by aromatic-L-amino-acid/L-tryptophan decarboxylase: MALG_00130.
- L-Arogenate <=> L-Tyrosine. L-Arogenate + NAD+ <=> L-Tyrosine + CO2 + NADH + H+ (R00732, EC 1.3.1.43). Catalysed by cyclohexadieny/prephenate dehydrogenase: MALG_02792.
- L-Arogenate <=> L-Phenylalanine. L-Arogenate <=> L-Phenylalanine + H2O + CO2 (R00691, EC 4.2.1.51). Catalysed by prephenate dehydratase: MALG_02542.
- 3-Dehydroshikimate <=> 3,4-Dihydroxybenzoate. 3-Dehydroshikimate <=> 3,4-Dihydroxybenzoate + H2O (R01627, EC 4.2.1.118). Catalysed by 3-dehydroshikimate dehydratase: MALG_04309.
- L-Glutamate + L-Cysteine => gamma-L-Glutamyl-L-cysteine. ATP + L-Glutamate + L-Cysteine <=> ADP + Orthophosphate + gamma-L-Glutamyl-L-cysteine (R00894, EC 6.3.2.2). Catalysed by glutamate---cysteine ligase: MALG_00183.
- L-Histidine => Hercynine. L-Histidine + 3 S-Adenosyl-L-methionine + H+ <=> Hercynine + 3 S-Adenosyl-L-homocysteine (R01169, EC 2.1.1.44). Catalysed by L-histidine Nalpha-methyltransferase: MALG_03065.
- trans,trans-Farnesyl diphosphate <=> di-trans,poly-cis-Undecaprenyl diphosphate. trans,trans-Farnesyl diphosphate + 8 Isopentenyl diphosphate <=> di-trans,poly-cis-Undecaprenyl diphosphate + 8 Diphosphate (R06447, EC 2.5.1.31). Catalysed by undecaprenyl diphosphate synthase: MALG_01754.
- trans,trans-Farnesyl diphosphate <=> all-trans-Octaprenyl diphosphate. trans,trans-Farnesyl diphosphate + 5 Isopentenyl diphosphate <=> all-trans-Octaprenyl diphosphate + 5 Diphosphate (R09248, EC 2.5.1.90). Catalysed by octaprenyl-diphosphate synthase: MALG_02803.
- Acyl-carrier protein + Malonyl-CoA <=> Malonyl-[acyl-carrier protein]. Malonyl-CoA + Acyl-carrier protein <=> CoA + Malonyl-[acyl-carrier protein] (R01626, EC 2.3.1.39). Catalysed by [acyl-carrier-protein] S-malonyltransferase: MALG_02138.
- Acetyl-CoA <=> Malonyl-CoA. ATP + Acetyl-CoA + HCO3- <=> ADP + Orthophosphate + Malonyl-CoA (R00742, EC 6.4.1.2). Catalysed by acetyl-CoA carboxylase, biotin carboxylase subunit: MALG_02422; acetyl-CoA carboxylase carboxyl transferase subunit alpha: MALG_03011; acetyl-CoA carboxylase carboxyl transferase subunit beta: MALG_03261; acetyl-CoA carboxylase biotin carboxyl carrier protein: MALG_02421; acetyl-CoA/propionyl-CoA/long-chain acyl-CoA carboxylase, biotin carboxylase, biotin carboxyl carrier protein: MALG_03733.
- Acetaldehyde <=> Acetate. Acetaldehyde + NAD+ + H2O <=> Acetate + NADH + H+ (R00710, EC 1.2.1.3). Catalysed by aldehyde dehydrogenase (NAD+): MALG_00387, MALG_03430, MALG_03453.
- Acetate <=> Acetyl-CoA. ATP + Acetate + CoA <=> AMP + Diphosphate + Acetyl-CoA (R00235, EC 6.2.1.1). Catalysed by acetyl-CoA synthetase: MALG_02537, MALG_03744, MALG_04867.
- cis-beta-D-Glucosyl-2-hydroxycinnamate <=> cis-2-Hydroxycinnamate. cis-beta-D-Glucosyl-2-hydroxycinnamate + H2O <=> cis-2-Hydroxycinnamate + D-Glucose (R04998, EC 3.2.1.21). Catalysed by beta-glucosidase: MALG_02837.
- Malonyl-CoA <=> Dodecanoyl-[acyl-carrier protein]. Malonyl-CoA + Acetyl-CoA <=> Dodecanoyl-[acyl-carrier protein] (R11671). Catalysed by 3-oxoacyl-[acyl-carrier protein] reductase: MALG_00386, MALG_00966, MALG_02137, MALG_02333, MALG_03728, MALG_03795, MALG_03826; enoyl-[acyl-carrier protein] reductase I: MALG_01556, MALG_02886; [acyl-carrier-protein] S-malonyltransferase: MALG_02138.
- 4-Hydroxybenzoyl-CoA <=> 4-Hydroxybenzoate. 4-Hydroxybenzoyl-CoA + H2O <=> 4-Hydroxybenzoate + CoA (R01301, EC 3.1.2.23). Catalysed by 4-hydroxybenzoyl-CoA thioesterase: MALG_04444.
- L-Aspartate <=> Oxaloacetate. L-Aspartate + 2-Oxoglutarate <=> Oxaloacetate + L-Glutamate (R00355, EC 2.6.1.1). Catalysed by aspartate aminotransferase: MALG_00705, MALG_01872; aspartate aminotransferase: MALG_03110.
- Oxaloacetate <=> Phosphoenolpyruvate. ATP + Oxaloacetate <=> ADP + Phosphoenolpyruvate + CO2 (R00341, EC 4.1.1.49). Catalysed by phosphoenolpyruvate carboxykinase (ATP): MALG_02922.
- Phosphoenolpyruvate + Glycerone <=> Pyruvate + Glycerone phosphate (R01012, EC 2.7.1.121). Catalysed by phosphoenolpyruvate---glycerone phosphotransferase subunit DhaK: MALG_04870.
- Pyruvate <=> Phosphoenolpyruvate. ATP + Pyruvate <=> ADP + Phosphoenolpyruvate (R00200, EC 2.7.1.40). Catalysed by pyruvate kinase: MALG_00352.
- Pyruvate <=> Acetyl-CoA. Pyruvate + CoA + NAD+ <=> Acetyl-CoA + CO2 + NADH + H+ (R00209, EC 1.2.1.104). Catalysed by pyruvate dehydrogenase E1 component subunit alpha: MALG_02097; pyruvate dehydrogenase E1 component subunit beta: MALG_02099; pyruvate dehydrogenase E1 component: MALG_01013; dihydrolipoyl dehydrogenase: MALG_00276, MALG_01015, MALG_02054, MALG_02755, MALG_04601; pyruvate dehydrogenase E2 component (dihydrolipoyllysine-residue acetyltransferase): MALG_01014, MALG_02101.
- Sinapyl alcohol <=> Syringyl lignin (R03919, EC 1.11.1.21). Catalysed by catalase-peroxidase: MALG_01269, MALG_03117.
- 3,4-Dihydroxy-L-phenylalanine <=> Dopamine. 3,4-Dihydroxy-L-phenylalanine <=> Dopamine + CO2 (R02080, EC 4.1.1.28). Catalysed by aromatic-L-amino-acid/L-tryptophan decarboxylase: MALG_00130.
- L-Tyrosine <=> 3,4-Dihydroxy-L-phenylalanine. L-Tyrosine + Oxygen <=> 3,4-Dihydroxy-L-phenylalanine + H2O (R00731, EC 1.14.18.1). Catalysed by tyrosinase: MALG_04738.
- L-Tyrosine <=> 3-(4-Hydroxyphenyl)pyruvate. L-Tyrosine + 2-Oxoglutarate <=> 3-(4-Hydroxyphenyl)pyruvate + L-Glutamate (R00734, EC 2.6.1.1, 2.6.1.9). Catalysed by aspartate aminotransferase: MALG_00705, MALG_01872; aspartate aminotransferase: MALG_03110; histidinol-phosphate aminotransferase: MALG_02793, MALG_02898.
- L-Tyrosine <=> Tyramine. L-Tyrosine <=> Tyramine + CO2 (R00736, EC 4.1.1.28). Catalysed by aromatic-L-amino-acid/L-tryptophan decarboxylase: MALG_00130.
- Tyramine <=> Dopamine. Tyramine + Oxygen + NADH + H+ <=> Dopamine + NAD+ + H2O (R02383, EC 1.14.18.1). Catalysed by tyrosinase: MALG_04738.
- Coniferyl alcohol <=> Guaiacyl lignin (R02596, EC 1.11.1.21). Catalysed by catalase-peroxidase: MALG_01269, MALG_03117.
- 4-Coumaryl alcohol <=> p-Hydroxyphenyl lignin (R04007, EC 1.11.1.21). Catalysed by catalase-peroxidase: MALG_01269, MALG_03117.
- Dimethylallyl diphosphate <=> tRNA containing 6-isopentenyladenosine. Dimethylallyl diphosphate + tRNA adenine <=> Diphosphate + tRNA containing 6-isopentenyladenosine (R01122, EC 2.5.1.75). Catalysed by tRNA dimethylallyltransferase: MALG_01750.
- Dimethylallyl diphosphate <=> 1-Hydroxy-2-methyl-2-butenyl 4-diphosphate. Dimethylallyl diphosphate + 2 Oxidized ferredoxin + H2O <=> 1-Hydroxy-2-methyl-2-butenyl 4-diphosphate + 2 Reduced ferredoxin + 2 H+ (R08210, EC 1.17.7.4). Catalysed by 4-hydroxy-3-methylbut-2-en-1-yl diphosphate reductase: MALG_03221.
- Menaquinone <=> Menaquinol. Menaquinone + H+ + NADH <=> Menaquinol + NAD+ (R02964, EC 1.6.5.2). Catalysed by NAD(P)H dehydrogenase (quinone): MALG_02664; NAD(P)H dehydrogenase (quinone): MALG_03875.
- 2,3-Dihydroxybenzoate <=> Enterochelin. 6 ATP + 3 2,3-Dihydroxybenzoate + 3 L-Serine <=> Enterochelin + 6 AMP + 6 Diphosphate (R07644, EC 6.3.2.14). Catalysed by enterobactin synthetase component D / holo-[acyl-carrier protein] synthase: MALG_03565.
- Isochorismate <=> Salicylate. Isochorismate <=> Salicylate + Pyruvate (R06602, EC 4.2.99.21). Catalysed by isochorismate pyruvate lyase: MALG_00523.
- Phylloquinol <=> Phylloquinone. Phylloquinone + NADH + H+ <=> Phylloquinol + NAD+ (R03816, EC 1.6.5.2). Catalysed by NAD(P)H dehydrogenase (quinone): MALG_02664; NAD(P)H dehydrogenase (quinone): MALG_03875.
- Diacetyl <=> (S)-Acetoin. Diacetyl + NADH + H+ <=> (S)-Acetoin + NAD+ (R09078, EC 1.1.1.304). Catalysed by meso-butanediol dehydrogenase / (S,S)-butanediol dehydrogenase / diacetyl reductase: MALG_04321.
- L-Valine <=> 3-Methyl-2-oxobutanoic acid. L-Valine + H2O + NAD+ <=> 3-Methyl-2-oxobutanoic acid + Ammonia + NADH + H+ (R01434, EC 1.4.1.9). Catalysed by leucine dehydrogenase: MALG_00834.
- L-Isoleucine <=> (S)-3-Methyl-2-oxopentanoic acid. L-Isoleucine + NAD+ + H2O <=> (S)-3-Methyl-2-oxopentanoic acid + Ammonia + NADH + H+ (R02196, EC 1.4.1.9). Catalysed by leucine dehydrogenase: MALG_00834.
- 2-Oxoglutarate <=> Succinyl-CoA. 2-Oxoglutarate + CoA + NAD+ <=> Succinyl-CoA + CO2 + NADH + H+ (R08549, EC 1.2.1.105). Catalysed by 2-oxoglutarate dehydrogenase E1 component: MALG_02751; dihydrolipoyl dehydrogenase: MALG_00276, MALG_01015, MALG_02054, MALG_02755, MALG_04601; 2-oxoglutarate dehydrogenase E2 component (dihydrolipoamide succinyltransferase): MALG_02752.
- L-Glutamate <=> 2-Oxoglutarate. 2 L-Glutamate + NADP+ <=> L-Glutamine + 2-Oxoglutarate + NADPH + H+ (R00114, EC 1.4.1.13). Catalysed by glutamate synthase (NADPH) large chain: MALG_03225; glutamate synthase (NADPH) small chain: MALG_03226.
- L-Glutamate <=> L-Glutamyl 5-phosphate. ATP + L-Glutamate <=> ADP + L-Glutamyl 5-phosphate (R00239, EC 2.7.2.11). Catalysed by glutamate 5-kinase: MALG_01584.
- L-Glutamate <=> N-Acetyl-L-glutamate. Acetyl-CoA + L-Glutamate <=> CoA + N-Acetyl-L-glutamate (R00259, EC 2.3.1.1). Catalysed by glutamate N-acetyltransferase / amino-acid N-acetyltransferase: MALG_03446.
- N-Acetyl-L-glutamate <=> N-Acetyl-L-glutamate 5-phosphate. ATP + N-Acetyl-L-glutamate <=> ADP + N-Acetyl-L-glutamate 5-phosphate (R02649, EC 2.7.2.8). Catalysed by acetylglutamate kinase: MALG_00492.
- L-Glutamate + L-Aspartate 4-semialdehyde <=> 2-Oxoglutarate + L-2,4-Diaminobutanoate (R06977, EC 2.6.1.76). Catalysed by diaminobutyrate-2-oxoglutarate transaminase: MALG_00073.
- Uroporphyrinogen I <=> Coproporphyrinogen I. Uroporphyrinogen I <=> Coproporphyrinogen I + 4 CO2 (R04972, EC 4.1.1.37). Catalysed by uroporphyrinogen decarboxylase: MALG_00375.
- Heme <=> Heme O. Heme + H2O + trans,trans-Farnesyl diphosphate <=> Heme O + Diphosphate (R07411, EC 2.5.1.141). Catalysed by heme o synthase: MALG_00554.
- Heme O <=> Heme A. Heme O + H2O + 2 Acceptor <=> Heme A + 2 Reduced acceptor (R07412, EC 1.17.99.9). Catalysed by heme a synthase: MALG_01593.
- 3-Phospho-D-glycerate <=> 3-Phospho-D-glyceroyl phosphate. ATP + 3-Phospho-D-glycerate <=> ADP + 3-Phospho-D-glyceroyl phosphate (R01512, EC 2.7.2.3). Catalysed by phosphoglycerate kinase: MALG_02081.
- 3-Phospho-D-glycerate <=> 3-Phosphonooxypyruvate. 3-Phospho-D-glycerate + NAD+ <=> 3-Phosphonooxypyruvate + NADH + H+ (R01513, EC 1.1.1.95). Catalysed by D-3-phosphoglycerate dehydrogenase / 2-oxoglutarate reductase: MALG_00113, MALG_01288, MALG_02091, MALG_04009, MALG_04925.
- L-Serine <=> Pyruvate. L-Serine <=> Pyruvate + Ammonia (R00220, EC 4.3.1.17, 4.3.1.19). Catalysed by L-serine dehydratase: MALG_02197; threonine dehydratase: MALG_00608.
- L-Serine <=> O-Phospho-L-serine. O-Phospho-L-serine + H2O <=> L-Serine + Orthophosphate (R00582, EC 3.1.3.3). Catalysed by phosphoserine phosphatase: MALG_00118.
- O-Phospho-L-serine <=> 3-Phosphonooxypyruvate. O-Phospho-L-serine + 2-Oxoglutarate <=> 3-Phosphonooxypyruvate + L-Glutamate (R04173, EC 2.6.1.52). Catalysed by phosphoserine aminotransferase: MALG_00115.
- L-Cystathionine <=> L-Homocysteine. L-Cystathionine + H2O <=> L-Homocysteine + Ammonia + Pyruvate (R01286, EC 4.4.1.13). Catalysed by cysteine-S-conjugate beta-lyase: MALG_01169; cysteine-S-conjugate beta-lyase: MALG_02058.
- L-Homocysteine <=> L-Methionine. 5-Methyltetrahydrofolate + L-Homocysteine <=> Tetrahydrofolate + L-Methionine (R00946, EC 2.1.1.13). Catalysed by 5-methyltetrahydrofolate--homocysteine methyltransferase: MALG_01618, MALG_01927.
- 2-(2'-Methylthio)ethylmalic acid <=> 3-(2'-Methylthio)ethylmalic acid (R08620, EC 4.2.1.170). Catalysed by 3-isopropylmalate/(R)-2-methylmalate dehydratase large subunit: MALG_03084.
- 2-Oxo-5-methylthiopentanoic acid <=> Homomethionine. 2-Oxo-5-methylthiopentanoic acid + L-Amino acid <=> Homomethionine + 2-Oxo acid (R08622, EC 2.6.1.-). Catalysed by branched-chain amino acid aminotransferase: MALG_00412, MALG_03329, MALG_04053.
- L-Homocysteine <=> L-Methionine. 5-Methyltetrahydropteroyltri-L-glutamate + L-Homocysteine <=> Tetrahydropteroyltri-L-glutamate + L-Methionine (R04405, EC 2.1.1.14). Catalysed by 5-methyltetrahydropteroyltriglutamate--homocysteine methyltransferase: MALG_05020.
- D-Glycerate <=> 2-Phospho-D-glycerate. D-Glycerate + ATP <=> 2-Phospho-D-glycerate + ADP (R08572, EC 2.7.1.165). Catalysed by glycerate 2-kinase: MALG_03564.
- 2-Phospho-D-glycerate <=> Phosphoenolpyruvate. 2-Phospho-D-glycerate <=> Phosphoenolpyruvate + H2O (R00658, EC 4.2.1.11). Catalysed by enolase 1/2/3: MALG_02070.
- 2-Phospho-D-glycerate <=> 3-Phospho-D-glycerate (R01518, EC 5.4.2.11, 5.4.2.12). Catalysed by 2,3-bisphosphoglycerate-independent phosphoglycerate mutase: MALG_03321; 2,3-bisphosphoglycerate-dependent phosphoglycerate mutase: MALG_00938.
- Ammonia <=> L-Glutamine. L-Glutamine + H2O <=> L-Glutamate + Ammonia (R00256, EC 3.5.1.2, 6.3.5.5). Catalysed by glutaminase: MALG_03391; carbamoyl-phosphate synthase large subunit: MALG_03229; carbamoyl-phosphate synthase small subunit: MALG_02166; phosphoribosylformylglycinamidine synthase subunit PurQ / glutaminase: MALG_01622.
- L-Proline <=> (S)-1-Pyrroline-5-carboxylate. L-Proline + NAD+ <=> (S)-1-Pyrroline-5-carboxylate + NADH + H+ (R01248, EC 1.5.1.2). Catalysed by pyrroline-5-carboxylate reductase: MALG_00584.
- L-Proline <=> (S)-1-Pyrroline-5-carboxylate. L-Proline + NADP+ <=> (S)-1-Pyrroline-5-carboxylate + NADPH + H+ (R01251, EC 1.5.1.2). Catalysed by pyrroline-5-carboxylate reductase: MALG_00584.
- L-Proline <=> (S)-1-Pyrroline-5-carboxylate. L-Proline + Quinone <=> (S)-1-Pyrroline-5-carboxylate + Hydroquinone (R01253, EC 1.5.5.2). Catalysed by RHH-type transcriptional regulator, proline utilization regulon repressor / proline dehydrogenase / delta 1-pyrroline-5-carboxylate dehydrogenase: MALG_02895.
- ATP + Glycerol <=> ADP + sn-Glycerol 3-phosphate (R00847, EC 2.7.1.30). Catalysed by glycerol kinase: MALG_02102.
- Links D-Glyceraldehyde and D-Glycerate. D-Glyceraldehyde + NAD+ + H2O <=> D-Glycerate + NADH + H+ (R01752, EC 1.2.1.3). Catalysed by aldehyde dehydrogenase (NAD+): MALG_00387, MALG_03430, MALG_03453.
- CDP-diacylglycerol <=> Phosphatidylserine. CDP-diacylglycerol + L-Serine <=> CMP + Phosphatidylserine (R01800, EC 2.7.8.8). Catalysed by CDP-diacylglycerol---serine O-phosphatidyltransferase: MALG_03932.
- Phosphatidylserine <=> Phosphatidylethanolamine. Phosphatidylserine <=> Phosphatidylethanolamine + CO2 (R02055, EC 4.1.1.65). Catalysed by phosphatidylserine decarboxylase: MALG_03933.
- Phosphatidate <=> CDP-diacylglycerol. CTP + Phosphatidate <=> Diphosphate + CDP-diacylglycerol (R01799, EC 2.7.7.41). Catalysed by phosphatidate cytidylyltransferase: MALG_01755.
- CDP-diacylglycerol <=> Phosphatidylcholine. CDP-diacylglycerol + Choline <=> CMP + Phosphatidylcholine (R05794, EC 2.7.8.24). Catalysed by phosphatidylcholine synthase: MALG_02844.
- Phosphatidate <=> 1-Acyl-sn-glycerol 3-phosphate. Phosphatidate + CoA <=> 1-Acyl-sn-glycerol 3-phosphate + Acyl-CoA (R02241, EC 2.3.1.51). Catalysed by 1-acyl-sn-glycerol-3-phosphate acyltransferase: MALG_02756.
- Phosphatidylethanolamine <=> Phosphatidyl-N-methylethanolamine. S-Adenosyl-L-methionine + Phosphatidylethanolamine <=> S-Adenosyl-L-homocysteine + Phosphatidyl-N-methylethanolamine (R02056, EC 2.1.1.17). Catalysed by phosphatidylethanolamine/phosphatidyl-N-methylethanolamine N-methyltransferase: MALG_03931.
- Phosphatidyl-N-methylethanolamine <=> Phosphatidyl-N-dimethylethanolamine. S-Adenosyl-L-methionine + Phosphatidyl-N-methylethanolamine <=> S-Adenosyl-L-homocysteine + Phosphatidyl-N-dimethylethanolamine (R03424, EC 2.1.1.71). Catalysed by phosphatidylethanolamine/phosphatidyl-N-methylethanolamine N-methyltransferase: MALG_03931.
- Phosphatidyl-N-dimethylethanolamine <=> Phosphatidylcholine. S-Adenosyl-L-methionine + Phosphatidyl-N-dimethylethanolamine <=> S-Adenosyl-L-homocysteine + Phosphatidylcholine (R01320, EC 2.1.1.71). Catalysed by phosphatidylethanolamine/phosphatidyl-N-methylethanolamine N-methyltransferase: MALG_03931.
- ADP <=> ATP. ATP + NDP <=> ADP + Nucleoside triphosphate (R00331, EC 2.7.4.6). Catalysed by nucleoside-diphosphate kinase: MALG_01397.
- L-Glutamate 5-semialdehyde <=> L-Glutamyl 5-phosphate. L-Glutamate 5-semialdehyde + Orthophosphate + NADP+ <=> L-Glutamyl 5-phosphate + NADPH + H+ (R03313, EC 1.2.1.41). Catalysed by glutamate-5-semialdehyde dehydrogenase: MALG_01585.
- N-Acetyl-L-glutamate 5-semialdehyde <=> N-Acetyl-L-glutamate 5-phosphate. N-Acetyl-L-glutamate 5-semialdehyde + Orthophosphate + NADP+ <=> N-Acetyl-L-glutamate 5-phosphate + NADPH + H+ (R03443, EC 1.2.1.38). Catalysed by N-acetyl-gamma-glutamyl-phosphate reductase: MALG_01932.
- L-Ornithine <=> Putrescine. L-Ornithine <=> Putrescine + CO2 (R00670, EC 4.1.1.17). Catalysed by ornithine decarboxylase: MALG_02734.
- L-Ornithine <=> L-Proline. L-Ornithine <=> L-Proline + Ammonia (R00671, EC 4.3.1.12). Catalysed by ornithine cyclodeaminase: MALG_01627.

This pathway is Biosynthesis of secondary metabolites - Marinovum algicola.
KEGG pathway malg01110
